Pentose and glucuronate interconversions - Salmonella enterica subsp. enterica serovar Pullorum
KEGG pathway seep00040
Organism: Salmonella enterica subsp. enterica serovar Pullorum (Prokaryotes > Bacteria > Enterobacteria > Salmonella)
Derived from the reference map by orthology, which does not show that the pathway is active here.
Class: Metabolism > Carbohydrate metabolism

[Glucuronate degradation, glucuronate => pyruvate + glyceraldehyde-3P (module M00061, complete in this genome)]
Step 1: D-Glucuronate <=> D-Fructuronate (R01482, EC 5.3.1.12). Catalysed by glucuronate isomerase: I137_15015.
Step 2: D-Fructuronate <=> D-Mannonate. D-Mannonate + NAD+ <=> D-Fructuronate + NADH + H+ (R02454, EC 1.1.1.57). Catalysed by fructuronate reductase: I137_06135, I137_15010.
Step 3: D-Mannonate <=> 2-Dehydro-3-deoxy-D-gluconate. D-Mannonate <=> 2-Dehydro-3-deoxy-D-gluconate + H2O (R05606, EC 4.2.1.8). Catalysed by mannonate dehydratase: I137_15005; mannonate dehydratase: I137_06120, I137_06455.
Step 4: 2-Dehydro-3-deoxy-D-gluconate <=> 2-Dehydro-3-deoxy-6-phospho-D-gluconate. ATP + 2-Dehydro-3-deoxy-D-gluconate <=> ADP + 2-Dehydro-3-deoxy-6-phospho-D-gluconate (R01541, EC 2.7.1.45). Catalysed by 2-dehydro-3-deoxygluconokinase: I137_18980.
Step 5: 2-Dehydro-3-deoxy-6-phospho-D-gluconate <=> Pyruvate + D-Glyceraldehyde 3-phosphate. 2-Dehydro-3-deoxy-6-phospho-D-gluconate <=> D-Glyceraldehyde 3-phosphate + Pyruvate (R05605, EC 4.1.2.14). Catalysed by 2-dehydro-3-deoxyphosphogluconate aldolase / (4S)-4-hydroxy-2-oxoglutarate aldolase: I137_08020; 2-dehydro-3-deoxy-phosphogluconate aldolase: I137_18215.

[Further reactions]
- UDP-glucose <=> UDP-glucuronate. UDP-glucose + H2O + 2 NAD+ <=> UDP-glucuronate + 2 NADH + 2 H+ (R00286, EC 1.1.1.22). Catalysed by UDPglucose 6-dehydrogenase: I137_03680.
- Xylitol <=> D-Xylulose. Xylitol + NAD+ <=> D-Xylulose + NADH + H+ (R01896, EC 1.1.1.14). Catalysed by L-iditol 2-dehydrogenase: I137_05055.
- Pectin => Pectate. Pectin + n H2O <=> n Methanol + Pectate (R02362, EC 3.1.1.11). Catalysed by pectinesterase: I137_09950.
- D-Glucose 1-phosphate => UDP-glucose. UTP + D-Glucose 1-phosphate <=> Diphosphate + UDP-glucose (R00289, EC 2.7.7.9). Catalysed by UTP--glucose-1-phosphate uridylyltransferase: I137_03585, I137_07070.
- D-Galacturonate <=> D-Tagaturonate (R01983, EC 5.3.1.12). Catalysed by glucuronate isomerase: I137_15015.
- D-Altronate => 2-Dehydro-3-deoxy-D-gluconate. D-Altronate <=> 2-Dehydro-3-deoxy-D-gluconate + H2O (R01540, EC 4.2.1.7). Catalysed by altronate dehydratase small subunit: I137_10540; altronate dehydratase large subunit: I137_10535.
- L-Gulonate <=> D-Fructuronate. L-Gulonate + NAD+ <=> D-Fructuronate + NADH + H+ (R10848, EC 1.1.1.380). Catalysed by L-gulonate 5-dehydrogenase: I137_06125.
- 3-Dehydro-L-gulonate <=> (4R,5S)-4,5,6-Trihydroxy-2,3-dioxohexanoate. 3-Dehydro-L-gulonate + NAD+ <=> (4R,5S)-4,5,6-Trihydroxy-2,3-dioxohexanoate + NADH + H+ (R02637, EC 1.1.1.130). Catalysed by 3-dehydro-L-gulonate 2-dehydrogenase: I137_18700.
- 3-Dehydro-L-gulonate <=> (4R,5S)-4,5,6-Trihydroxy-2,3-dioxohexanoate. 3-Dehydro-L-gulonate + NADP+ <=> (4R,5S)-4,5,6-Trihydroxy-2,3-dioxohexanoate + NADPH + H+ (R02639, EC 1.1.1.130). Catalysed by 3-dehydro-L-gulonate 2-dehydrogenase: I137_18700.
- 3-Dehydro-L-gulonate => 3-Dehydro-L-gulonate 6-phosphate. 3-Dehydro-L-gulonate + ATP <=> 3-Dehydro-L-gulonate 6-phosphate + ADP (R07127, EC 2.7.1.53). Catalysed by L-xylulokinase: I137_18670.
- 3-Dehydro-L-gulonate 6-phosphate => L-Xylulose 5-phosphate. 3-Dehydro-L-gulonate 6-phosphate + H+ <=> L-Xylulose 5-phosphate + CO2 (R07125, EC 4.1.1.85). Catalysed by 3-dehydro-L-gulonate-6-phosphate decarboxylase: ulaD (I137_18665), ulaD (I137_20965).
- L-Xylulose <=> L-Xylulose 5-phosphate. ATP + L-Xylulose <=> ADP + L-Xylulose 5-phosphate (R01901, EC 2.7.1.53). Catalysed by L-xylulokinase: I137_18670.
- L-Xylulose <=> L-Xylulose 1-phosphate. ATP + L-Xylulose <=> ADP + L-Xylulose 1-phosphate (R01902, EC 2.7.1.5). Catalysed by rhamnulokinase: rhaB (I137_17385).
- L-Xylulose 1-phosphate <=> Glycerone phosphate + Glycolaldehyde (R01785, EC 4.1.2.19). Catalysed by rhamnulose-1-phosphate aldolase: I137_17395.
- 2-Dehydro-3-deoxy-D-xylonate <=> Pyruvate. 2-Dehydro-3-deoxy-D-xylonate <=> Pyruvate + Glycolaldehyde (R01782, EC 4.1.2.28). Catalysed by 2-dehydro-3-deoxy-D-pentonate aldolase: I137_19355.
- D-Xylose <=> D-Xylulose (R01432, EC 5.3.1.5). Catalysed by xylose isomerase: I137_18740.
- 2-Dehydro-3-deoxy-D-gluconate <=> (4S)-4,6-Dihydroxy-2,5-dioxohexanoate. 2-Dehydro-3-deoxy-D-gluconate + NAD+ <=> (4S)-4,6-Dihydroxy-2,5-dioxohexanoate + NADH + H+ (R01542, EC 1.1.1.127). Catalysed by 2-dehydro-3-deoxy-D-gluconate 5-dehydrogenase: I137_14385.
- D-Ribulose 5-phosphate <=> D-Xylulose 5-phosphate (R01529, EC 5.1.3.1). Catalysed by ribulose-phosphate 3-epimerase: I137_17215, I137_19585.
- D-Arabinose <=> D-Ribulose (R01577, EC 5.3.1.3). Catalysed by L-fucose/D-arabinose isomerase: fucI (I137_14190).
- D-Ribulose <=> D-Ribulose 5-phosphate. ATP + D-Ribulose <=> ADP + D-Ribulose 5-phosphate (R01526, EC 2.7.1.16). Catalysed by L-ribulokinase: I137_00480.
- D-Ribulose => D-Ribulose 1-phosphate. ATP + D-Ribulose <=> ADP + D-Ribulose 1-phosphate (R12695, EC 2.7.1.51). Catalysed by L-fuculokinase: I137_14195.
- D-Ribulose 1-phosphate <=> Glycerone phosphate + Glycolaldehyde (R12696, EC 4.1.2.17). Catalysed by L-fuculose-phosphate aldolase: I137_14180.
- L-Arabinose <=> L-Ribulose (R01761, EC 5.3.1.4). Catalysed by L-arabinose isomerase: I137_00475.
- L-Ribulose <=> L-Ribulose 5-phosphate. ATP + L-Ribulose <=> ADP + L-Ribulose 5-phosphate (R02439, EC 2.7.1.16). Catalysed by L-ribulokinase: I137_00480.
- L-Ribulose 5-phosphate <=> L-Xylulose 5-phosphate (R03244, EC 5.1.3.22). Catalysed by L-ribulose-5-phosphate 3-epimerase: I137_18660.
- L-Ribulose 5-phosphate <=> D-Xylulose 5-phosphate (R05850, EC 5.1.3.4). Catalysed by L-ribulose-5-phosphate 4-epimerase: araD (I137_00470), araD (I137_18655), araD (I137_20970).

[Modules complete in this genome]
- Glucuronate degradation, glucuronate => pyruvate + glyceraldehyde-3P (M00061)
